bin_067 (David-Lee86/min-com-choc): formate assimilation into 5,10-methylenetetrahydrofolate
Organism: an organism or community that the file does not name
3 reactions and 3 genes.

- a tetrahydrofolate + ATP + formate → an N10-formyltetrahydrofolate + ADP + phosphate in the cytosol. Formate:tetrahydrofolate ligase (ADP-forming), encoded by (bin_067_contig4_534852_536270_-) or (bin_067_contig4_536297_536518_-).
- a 5,10-methenyltetrahydrofolate + H2O ⇌ an N10-formyltetrahydrofolate + H+ in the cytosol. 5,10-Methenyltetrahydrofolate 5-hydrolase(decyclizing), encoded by bin_067_contig4_227872_228726_+.
- a 5,10-methylenetetrahydrofolate + NADP+ ⇌ a 5,10-methenyltetrahydrofolate + NADPH in the cytosol. 5,10-methylenetetrahydrofolate:NADP+ oxidoreductase, encoded by bin_067_contig4_227872_228726_+.